Vitamin B2 metabolism in Streptococcus agalactiae str Gottschalk 998A
Subsystem of AGORA2 Streptococcus agalactiae str Gottschalk 998A, a genome-scale metabolic model of Streptococcus agalactiae str Gottschalk 998A, version 2.01. It holds 13 reactions and 15 genes.

reaction | equation | compartment | EC | gene rule | PMID
3,4-Dihydroxy-2-butanone-4-phosphate synthase | D-ribulose 5-phosphate(2-) → 3,4-dihydroxy-2-butanone 4-phosphate + Formate + H+ | cytosol | 4.1.99.12 | 1105241.3.1331_6.peg | -
riboflavin synthase | 4-(1-D-Ribitylamino)-5-aminouracil + 3,4-dihydroxy-2-butanone 4-phosphate → 6,7-Dimethyl-8-(1-D-ribityl)lumazine + 2 H2O + phosphate | cytosol | 2.5.1.9 | 1105241.3.1330_8.peg | -
riboflavin synthase | 2 6,7-Dimethyl-8-(1-D-ribityl)lumazine → 4-(1-D-Ribitylamino)-5-aminouracil + Riboflavin | cytosol | 2.5.1.9 | 1105241.3.1332_10.peg | -
Riboflavin Kinase | ATP + Riboflavin → ADP + FMN + H+ | cytosol | 2.7.1.26 | 1105241.3.360_19_17.peg | -
FMN Adenylyltransferase | ATP + FMN + H+ → FAD + Diphosphate | cytosol | 2.7.7.2 | 1105241.3.360_19_17.peg | -
FMN reductase | FMN + H+ + NADH → Reduced FMN + NAD+ | cytosol | 1.5.1.29 | WP_000766632.1 or WP_000673642.1 | -
diaminohydroxyphosphoribosylaminopryrimidine deaminase (25drapp) | 2,5-Diamino-6-(ribosylamino)-4-(3H)-pyrimidinone 5-phosphate + H2O + H+ → 5-Amino-6-(5-phosphoribosylamino)uracil + Ammonium | cytosol | 3.5.4.26 | 1105241.3.1333_2_5.peg | -
5-amino-6-(5-phosphoribosylamino)uracil reductase | 5-Amino-6-(5-phosphoribosylamino)uracil + H+ + NADPH → 5-Amino-6-(5-phosphoribitylamino)uracil + NADP+ | cytosol | 1.1.1.193 | 1105241.3.1333_2_5.peg | -
pyrimidine phosphatase | 5-Amino-6-(5-phosphoribitylamino)uracil + H2O → 4-(1-D-Ribitylamino)-5-aminouracil + phosphate | cytosol | 3.1.3.- | - | -
GTP cyclohydrolase II | GTP + 3 H2O → 2,5-Diamino-6-hydroxy-4-(5-phosphoribosylamino)-pyrimidine + Formate + 2 H+ + Diphosphate | cytosol | 3.5.4.25 | 1105241.3.1331_6.peg | -
diaminohydroxyphosphoribosylaminopyrimidine deaminase | 2,5-Diamino-6-hydroxy-4-(5-phosphoribosylamino)-pyrimidine + H2O + H+ → 5-Amino-6-(5-phosphoribosylamino)uracil + Ammonium | cytosol | 3.5.4.26 | SAG0215_RS115005 and SAG0215_RS115005 | -
GTP diphosphokinase | ATP + GTP → AMP + Guanosine 3-diphosphate 5-triphosphate + H+ | cytosol | 2.7.6.5 | SAG0215_RS111485 or (SAG0215_RS120215 or WP_000449636.1 or SAG0215_RS116325 or WP_000061344.1 or QOR44_RS09180) | -
5-Nucleotidase (dTMP) | H2O + NMN → phosphate + N-Ribosylnicotinamide | cytosol | 3.1.3.35, 3.1.3.5, 3.1.3.89 | SAG0215_RS116345 | -